A KEGG organism pathway
Organism: Cupriavidus sp. DF5525 (Prokaryotes > Bacteria > Betaproteobacteria > Cupriavidus)
Projected from a reference pathway through KEGG orthologs, so not all of it need apply to this organism.
Only part of this genome's gene assignments is listed here.

Reactions
* Pyruvate + Thiamin diphosphate => 2-(alpha-Hydroxyethyl)thiamine diphosphate. Pyruvate + Thiamin diphosphate <=> 2-(alpha-Hydroxyethyl)thiamine diphosphate + CO2 (R00014, EC 1.2.4.1). Catalysed by pyruvate dehydrogenase E1 component: aceE (ABNX08_006895), aceE (ABNX08_010515).
* 2-(alpha-Hydroxyethyl)thiamine diphosphate + Enzyme N6-(lipoyl)lysine <=> [Dihydrolipoyllysine-residue acetyltransferase] S-acetyldihydrolipoyllysine + Thiamin diphosphate (R03270, EC 1.2.4.1). Catalysed by pyruvate dehydrogenase E1 component: aceE.
* Phosphoenolpyruvate => Oxaloacetate. Orthophosphate + Oxaloacetate <=> H2O + Phosphoenolpyruvate + CO2 (R00345, EC 4.1.1.31). Catalysed by phosphoenolpyruvate carboxylase: ppc (ABNX08_017210), ppc (ABNX08_036265).
* Acetate <=> Acetyl-CoA. ATP + Acetate + CoA <=> ADP + Acetyl-CoA + Orthophosphate (R00229, EC 6.2.1.13). Catalysed by acetate---CoA ligase (ADP-forming): ABNX08_031730.
* Pyruvate => Oxaloacetate. ATP + Pyruvate + HCO3- <=> ADP + Orthophosphate + Oxaloacetate (R00344, EC 6.4.1.1). Catalysed by pyruvate carboxylase: ABNX08_028715.
* Acetyl-CoA => Malonyl-CoA. ATP + Acetyl-CoA + HCO3- <=> ADP + Orthophosphate + Malonyl-CoA (R00742, EC 6.4.1.2). Catalysed by acetyl-CoA carboxylase, biotin carboxylase subunit: accC (ABNX08_018430); acetyl-CoA carboxylase carboxyl transferase subunit beta: accD (ABNX08_015430).
* Acetyl-CoA <=> Acetate. Acetyl-CoA + Propanoate <=> Acetate + Propanoyl-CoA (R00928, EC 2.8.3.1). Catalysed by propionate CoA-transferase: ABNX08_015985.
* Acetaldehyde <=> Acetate. Acetaldehyde + NADP+ + H2O <=> Acetate + NADPH + H+ (R00711, EC 1.2.1.-). Catalysed by aldehyde dehydrogenase: adh (ABNX08_029620).
* (R)-S-Lactoylglutathione <=> Methylglyoxal. (R)-S-Lactoylglutathione <=> Glutathione + Methylglyoxal (R02530, EC 4.4.1.5). Catalysed by lactoylglutathione lyase: gloA (ABNX08_002505).

Other genes on the map
* ABNX08_015305: 2-hydroxyacid dehydrogenase [K00090; EC 1.1.1.79, 1.1.1.81, 1.1.1.215]

This pathway is Pyruvate metabolism - Cupriavidus sp. DF5525.
KEGG pathway cupd00620
Class: Metabolism > Carbohydrate metabolism
